Glyoxylate and dicarboxylate metabolism in Capnocytophaga canimorsus
Subsystem of 28188.12 (emmamglass/ProbioticsAndWomensHealth), a genome-scale metabolic model of Capnocytophaga canimorsus. It holds 3 reactions and 8 genes.
The model file names no subsystems; reactions are grouped by the subsystem or pathway that their identifiers have in BiGG, VMH, KEGG or MetaCyc, so a group may be only a fragment of its pathway.
Identifiers like ccm:Ccan_13250 are KEGG genes, often of other species, which seem to stand in for this genome's matching genes.

reaction | equation | compartment | EC | gene rule | PMID
rxn31381_c: CAT | 2 H2O2 => 2 H2O + O2 | cytosol | 1.11.1.21, 1.11.1.6 | ccm:Ccan_13250 | -
rxn19763_c: Aminomethyltransferase | NAD + Glycine + Tetrahydrofolate <=> NADH + CO2 + NH3 + 5-10-Methylenetetrahydrofolate | cytosol | 1.4.4.2, 1.8.1.4, 2.1.2.10 | ccm:Ccan_05180 or ccm:Ccan_15960 or ccm:Ccan_02030 or ccm:Ccan_08480 or ccm:Ccan_00710 | -
rxn16825_c: (2S)-ethylmalonyl-CoA epimerase | Ethylmalonyl-CoA <=> (2R)-ethylmalonyl-CoA | cytosol | 5.1.99.1 | ran:Riean_0743 or fpn:ABE65_020965 | -